Pathway: One carbon pool by folate - Campylobacter jejuni subsp. jejuni M1
KEGG pathway cjm00670
Organism: Campylobacter jejuni subsp. jejuni M1 (Prokaryotes > Bacteria > Campylobacterota > Campylobacter)
Projected from a reference pathway through KEGG orthologs, so not all of it need apply to this organism.
Class: Metabolism > Metabolism of cofactors and vitamins

C1-unit interconversion, prokaryotes (module M00140, partly present):
Step 1: Tetrahydrofolate <=> 5,10-Methylenetetrahydrofolate. 5,10-Methylenetetrahydrofolate + Glycine + H2O <=> Tetrahydrofolate + L-Serine (R00945, EC 2.1.2.1). Catalysed by glycine hydroxymethyltransferase: glyA1 (CJM1_0380).
Step 2: 5,10-Methylenetetrahydrofolate <=> 5,10-Methenyltetrahydrofolate. 5,10-Methylenetetrahydrofolate + NADP+ <=> 5,10-Methenyltetrahydrofolate + NADPH (R01220, EC 1.5.1.5). Catalysed by methylenetetrahydrofolate dehydrogenase (NADP+) / methenyltetrahydrofolate cyclohydrolase: folD (CJM1_0827).
Step 3: 5,10-Methenyltetrahydrofolate <=> 10-Formyltetrahydrofolate. 5,10-Methenyltetrahydrofolate + H2O <=> 10-Formyltetrahydrofolate + H+ (R01655, EC 3.5.4.9). Catalysed by methylenetetrahydrofolate dehydrogenase (NADP+) / methenyltetrahydrofolate cyclohydrolase: folD.
Step 4: 10-Formyltetrahydrofolate <=> Tetrahydrofolate. Reaction R00943. No gene is listed for this step.

Further reactions:
  L-Methionine => S-Adenosyl-L-methionine. Orthophosphate + Diphosphate + S-Adenosyl-L-methionine <=> ATP + L-Methionine + H2O (R00177, EC 2.5.1.6). Catalysed by S-adenosylmethionine synthetase: metK (CJM1_1073).
  5,10-Methylenetetrahydrofolate <=> Tetrahydrofolate. 5,10-Methylenetetrahydrofolate + dUMP + NADPH + H+ <=> Tetrahydrofolate + dTMP + NADP+ (R06613, EC 2.1.1.148). Catalysed by thymidylate synthase (FAD): thyX (CJM1_0024).
  5,10-Methylenetetrahydrofolate => 5-Methyltetrahydrofolate. 5-Methyltetrahydrofolate + NAD+ <=> 5,10-Methylenetetrahydrofolate + NADH + H+ (R07168, EC 1.5.1.54). Catalysed by methylenetetrahydrofolate reductase (NADH): metF (CJM1_1184).
  Folinic acid => 5,10-Methenyltetrahydrofolate. ATP + Folinic acid + H+ <=> ADP + Orthophosphate + 5,10-Methenyltetrahydrofolate (R02301, EC 6.3.3.2). Catalysed by 5-formyltetrahydrofolate cyclo-ligase: CJM1_1189.
  5,10-Methenyltetrahydrofolate => Tetrahydrofolate. 5'-Phosphoribosylglycinamide + 5,10-Methenyltetrahydrofolate + H2O <=> 5'-Phosphoribosyl-N-formylglycinamide + Tetrahydrofolate (R04326, EC 2.1.2.2). Catalysed by phosphoribosylglycinamide formyltransferase 1: purN (CJM1_0181).
  10-Formyltetrahydrofolate => Tetrahydrofolate. 10-Formyltetrahydrofolate + H2O <=> Formate + Tetrahydrofolate (R00944, EC 3.5.1.10). Catalysed by formyltetrahydrofolate deformylase: purU (CJM1_0766).
  10-Formyltetrahydrofolate <=> Tetrahydrofolate. 10-Formyltetrahydrofolate + 5'-Phosphoribosylglycinamide <=> Tetrahydrofolate + 5'-Phosphoribosyl-N-formylglycinamide (R04325, EC 2.1.2.2). Catalysed by phosphoribosylglycinamide formyltransferase 1: purN.
  10-Formyltetrahydrofolate <=> Tetrahydrofolate. 10-Formyltetrahydrofolate + 1-(5'-Phosphoribosyl)-5-amino-4-imidazolecarboxamide <=> Tetrahydrofolate + 1-(5'-Phosphoribosyl)-5-formamido-4-imidazolecarboxamide (R04560, EC 2.1.2.3). Catalysed by phosphoribosylaminoimidazolecarboxamide formyltransferase / IMP cyclohydrolase: purH (CJM1_0931).
